ecModel (SysBioChalmers/EnzymeConstrained_humanModels): Arachidonic acid metabolism (part 7 of 8)
Organism: Homo sapiens
1566 reactions and 108 genes.

reaction | equation | compartment | EC | gene rule | PMID
HMR_1050_REVNo20: (reversible) (No20) | 2.8935e-08 prot_P08263 [extracellular] + pmet_HMR_1050_REV [cytosol] => GSH [cytosol] + hepoxilin A3 [cytosol] | several | - | GSTA1 | -
HMR_1050_REVNo21: (reversible) (No21) | 2.8935e-08 prot_P09210 [extracellular] + pmet_HMR_1050_REV [cytosol] => GSH [cytosol] + hepoxilin A3 [cytosol] | several | - | GSTA2 | -
HMR_1050No2: (No2) | 2.0276e-07 prot_Q9H4Y5 [extracellular] + pmet_HMR_1050 [cytosol] => hepoxilin A3-c [cytosol] | several | - | GSTO2 | -
HMR_1050No3: (No3) | 2.0276e-07 prot_P09211 [extracellular] + pmet_HMR_1050 [cytosol] => hepoxilin A3-c [cytosol] | several | - | GSTP1 | -
HMR_1050No4: (No4) | 2.0276e-07 prot_Q99735 [extracellular] + pmet_HMR_1050 [cytosol] => hepoxilin A3-c [cytosol] | several | - | MGST2 | -
HMR_1050No5: (No5) | 2.0276e-07 prot_O43708 [extracellular] + pmet_HMR_1050 [cytosol] => hepoxilin A3-c [cytosol] | several | - | GSTZ1 | -
HMR_1050No6: (No6) | 2.0276e-07 prot_P0CG30 [extracellular] + pmet_HMR_1050 [cytosol] => hepoxilin A3-c [cytosol] | several | - | GSTT2B | -
HMR_1050No7: (No7) | 2.0276e-07 prot_P09488 [extracellular] + pmet_HMR_1050 [cytosol] => hepoxilin A3-c [cytosol] | several | - | GSTM1 | -
HMR_1050No8: (No8) | 2.0276e-07 prot_P46439 [extracellular] + pmet_HMR_1050 [cytosol] => hepoxilin A3-c [cytosol] | several | - | GSTM5 | -
HMR_1050No9: (No9) | 2.0276e-07 prot_P21266 [extracellular] + pmet_HMR_1050 [cytosol] => hepoxilin A3-c [cytosol] | several | - | GSTM3 | -
HMR_1050No10: (No10) | 2.0276e-07 prot_O14880 [extracellular] + pmet_HMR_1050 [cytosol] => hepoxilin A3-c [cytosol] | several | - | MGST3 | -
HMR_1050No11: (No11) | 3.7037e-06 prot_O14684 [extracellular] + pmet_HMR_1050 [cytosol] => hepoxilin A3-c [cytosol] | several | - | PTGES | -
HMR_1050No12: (No12) | 2.0276e-07 prot_P78417 [extracellular] + pmet_HMR_1050 [cytosol] => hepoxilin A3-c [cytosol] | several | - | GSTO1 | -
HMR_1050No13: (No13) | 2.0276e-07 prot_O60760 [extracellular] + pmet_HMR_1050 [cytosol] => hepoxilin A3-c [cytosol] | several | - | HPGDS | -
HMR_1050No14: (No14) | 2.0276e-07 prot_Q03013 [extracellular] + pmet_HMR_1050 [cytosol] => hepoxilin A3-c [cytosol] | several | - | GSTM4 | -
HMR_1050No15: (No15) | 2.0276e-07 prot_O15217 [extracellular] + pmet_HMR_1050 [cytosol] => hepoxilin A3-c [cytosol] | several | - | GSTA4 | -
HMR_1050No16: (No16) | 2.0276e-07 prot_Q16772 [extracellular] + pmet_HMR_1050 [cytosol] => hepoxilin A3-c [cytosol] | several | - | GSTA3 | -
HMR_1050No17: (No17) | 2.0276e-07 prot_Q7RTV2 [extracellular] + pmet_HMR_1050 [cytosol] => hepoxilin A3-c [cytosol] | several | - | GSTA5 | -
HMR_1050No18: (No18) | 2.0276e-07 prot_Q9Y2Q3 [extracellular] + pmet_HMR_1050 [cytosol] => hepoxilin A3-c [cytosol] | several | - | GSTK1 | -
HMR_1050No19: (No19) | 2.0276e-07 prot_P28161 [extracellular] + pmet_HMR_1050 [cytosol] => hepoxilin A3-c [cytosol] | several | - | GSTM2 | -
HMR_1050No20: (No20) | 2.0276e-07 prot_P08263 [extracellular] + pmet_HMR_1050 [cytosol] => hepoxilin A3-c [cytosol] | several | - | GSTA1 | -
HMR_1050No21: (No21) | 2.0276e-07 prot_P09210 [extracellular] + pmet_HMR_1050 [cytosol] => hepoxilin A3-c [cytosol] | several | - | GSTA2 | -
HMR_0988No2: (No2) | 1.3275e-08 prot_P30041 [extracellular] + pmet_HMR_0988 [cytosol] => 15(S)-HPETE [cytosol] + 2 GSH [cytosol] | several | - | PRDX6 | -
HMR_0988No3: (No3) | 4.1459e-07 prot_Q8TED1 [extracellular] + pmet_HMR_0988 [cytosol] => 15(S)-HPETE [cytosol] + 2 GSH [cytosol] | several | - | GPX8 | -
HMR_0988No4: (No4) | 3.0525e-06 prot_P36969 [extracellular] + pmet_HMR_0988 [cytosol] => 15(S)-HPETE [cytosol] + 2 GSH [cytosol] | several | - | GPX4 | -
HMR_0988No5: (No5) | 4.1459e-07 prot_P18283 [extracellular] + pmet_HMR_0988 [cytosol] => 15(S)-HPETE [cytosol] + 2 GSH [cytosol] | several | - | GPX2 | -
HMR_0988No6: (No6) | 4.1459e-07 prot_P59796 [extracellular] + pmet_HMR_0988 [cytosol] => 15(S)-HPETE [cytosol] + 2 GSH [cytosol] | several | - | GPX6 | -
HMR_0988No7: (No7) | 4.1459e-07 prot_P22352 [extracellular] + pmet_HMR_0988 [cytosol] => 15(S)-HPETE [cytosol] + 2 GSH [cytosol] | several | - | GPX3 | -
HMR_0988No8: (No8) | 4.1459e-07 prot_O75715 [extracellular] + pmet_HMR_0988 [cytosol] => 15(S)-HPETE [cytosol] + 2 GSH [cytosol] | several | - | GPX5 | -
HMR_0988No9: (No9) | 4.1459e-07 prot_P07203 [extracellular] + pmet_HMR_0988 [cytosol] => 15(S)-HPETE [cytosol] + 2 GSH [cytosol] | several | - | GPX1 | -
HMR_0960No2: (No2) | 1.3275e-08 prot_P30041 [extracellular] + pmet_HMR_0960 [cytosol] => 5(S)-HETE [cytosol] + GSSG [cytosol] + H2O [cytosol] | several | - | PRDX6 | -
HMR_0960No3: (No3) | 1.3607e-06 prot_Q8TED1 [extracellular] + pmet_HMR_0960 [cytosol] => 5(S)-HETE [cytosol] + GSSG [cytosol] + H2O [cytosol] | several | - | GPX8 | -
HMR_0960No4: (No4) | 3.0525e-06 prot_P36969 [extracellular] + pmet_HMR_0960 [cytosol] => 5(S)-HETE [cytosol] + GSSG [cytosol] + H2O [cytosol] | several | - | GPX4 | -
HMR_0960No5: (No5) | 1.3607e-06 prot_P18283 [extracellular] + pmet_HMR_0960 [cytosol] => 5(S)-HETE [cytosol] + GSSG [cytosol] + H2O [cytosol] | several | - | GPX2 | -
HMR_0960No6: (No6) | 1.3607e-06 prot_P59796 [extracellular] + pmet_HMR_0960 [cytosol] => 5(S)-HETE [cytosol] + GSSG [cytosol] + H2O [cytosol] | several | - | GPX6 | -
HMR_0960No7: (No7) | 1.3607e-06 prot_P22352 [extracellular] + pmet_HMR_0960 [cytosol] => 5(S)-HETE [cytosol] + GSSG [cytosol] + H2O [cytosol] | several | - | GPX3 | -
HMR_0960No8: (No8) | 1.3607e-06 prot_O75715 [extracellular] + pmet_HMR_0960 [cytosol] => 5(S)-HETE [cytosol] + GSSG [cytosol] + H2O [cytosol] | several | - | GPX5 | -
HMR_0960No9: (No9) | 1.3607e-06 prot_P07203 [extracellular] + pmet_HMR_0960 [cytosol] => 5(S)-HETE [cytosol] + GSSG [cytosol] + H2O [cytosol] | several | - | GPX1 | -
HMR_0967No1: (No1) | 5(S)-HETE [endoplasmic reticulum] + 2 H+ [endoplasmic reticulum] + O2 [endoplasmic reticulum] + 2.1204e-05 prot_P18054 [extracellular] => H2O [endoplasmic reticulum] + leukotriene B4 [endoplasmic reticulum] | several | - | ALOX12 | -
arm_RE3514R: Leukotriene-B4 20-Monooxygenase (arm) | H+ + leukotriene B4 + NADPH + O2 => pmet_RE3514R | endoplasmic reticulum | - | CYP4F22 or CYP4F2 or CYP4F3 | -
RE3514RNo1: Leukotriene-B4 20-Monooxygenase (No1) | 0.00010808 prot_Q6NT55 [extracellular] + pmet_RE3514R [endoplasmic reticulum] => H2O [endoplasmic reticulum] + NADP+ [endoplasmic reticulum] + 5,12,20-TriHETE [endoplasmic reticulum] | several | - | CYP4F22 | -
RE3514RNo2: Leukotriene-B4 20-Monooxygenase (No2) | 0.0006065 prot_P78329 [extracellular] + pmet_RE3514R [endoplasmic reticulum] => H2O [endoplasmic reticulum] + NADP+ [endoplasmic reticulum] + 5,12,20-TriHETE [endoplasmic reticulum] | several | - | CYP4F2 | -
RE3514RNo3: Leukotriene-B4 20-Monooxygenase (No3) | 9.1075e-06 prot_Q08477 [extracellular] + pmet_RE3514R [endoplasmic reticulum] => H2O [endoplasmic reticulum] + NADP+ [endoplasmic reticulum] + 5,12,20-TriHETE [endoplasmic reticulum] | several | - | CYP4F3 | -
arm_HMR_0983: (arm) | arachidonate + O2 => pmet_HMR_0983 | cytosol | - | ALOX15 or ALOX15B | -
HMR_0983No1: (No1) | 6.0386e-06 prot_P16050 [extracellular] + pmet_HMR_0983 [cytosol] => 15(S)-HPETE [cytosol] | several | - | ALOX15 | -
HMR_0983No2: (No2) | 6.0386e-06 prot_O15296 [extracellular] + pmet_HMR_0983 [cytosol] => 15(S)-HPETE [cytosol] | several | - | ALOX15B | -
arm_HMR_0985: (arm) | arachidonate + O2 => pmet_HMR_0985 | nucleus | - | ALOX15 or ALOX15B | -
HMR_0985No1: (No1) | 6.0386e-06 prot_P16050 [extracellular] + pmet_HMR_0985 [nucleus] => 15(S)-HPETE [nucleus] | several | - | ALOX15 | -
HMR_1016No1: (No1) | 15(S)-HPETE [nucleus] + O2 [nucleus] + 0.034722 prot_P09917 [extracellular] => 5,6-epoxytetraene [nucleus] + H2O2 [nucleus] | several | - | ALOX5 | -
arm_HMR_1021: (arm) | 5,6-epoxytetraene + H2O => pmet_HMR_1021 | nucleus | - | EPHX2 or EPHX1 | -
HMR_1021No1: (No1) | 5.5556e-05 prot_P34913 [extracellular] + pmet_HMR_1021 [nucleus] => lipoxin B4 [nucleus] | several | - | EPHX2 | -
arm_HMR_1021_REV: (reversible) (arm) | lipoxin B4 => pmet_HMR_1021_REV | nucleus | - | EPHX2 or EPHX1 | -
HMR_1021_REVNo1: (reversible) (No1) | 5.5556e-05 prot_P34913 [extracellular] + pmet_HMR_1021_REV [nucleus] => 5,6-epoxytetraene [nucleus] + H2O [nucleus] | several | - | EPHX2 | -
arm_HMR_1026: (arm) | 5,6-epoxytetraene + H2O => pmet_HMR_1026 | nucleus | - | EPHX2 or EPHX1 | -
HMR_1026No1: (No1) | 5.5556e-05 prot_P34913 [extracellular] + pmet_HMR_1026 [nucleus] => lipoxin A4 [nucleus] | several | - | EPHX2 | -
arm_HMR_1026_REV: (reversible) (arm) | lipoxin A4 => pmet_HMR_1026_REV | nucleus | - | EPHX2 or EPHX1 | -
HMR_1026_REVNo1: (reversible) (No1) | 5.5556e-05 prot_P34913 [extracellular] + pmet_HMR_1026_REV [nucleus] => 5,6-epoxytetraene [nucleus] + H2O [nucleus] | several | - | EPHX2 | -
HMR_1026_REVNo2: (reversible) (No2) | 0.00020745 prot_P07099 [extracellular] + pmet_HMR_1026_REV [nucleus] => 5,6-epoxytetraene [nucleus] + H2O [nucleus] | several | - | EPHX1 | -
HMR_1026No2: (No2) | 0.00020745 prot_P07099 [extracellular] + pmet_HMR_1026 [nucleus] => lipoxin A4 [nucleus] | several | - | EPHX1 | -
HMR_1021_REVNo2: (reversible) (No2) | 0.00020745 prot_P07099 [extracellular] + pmet_HMR_1021_REV [nucleus] => 5,6-epoxytetraene [nucleus] + H2O [nucleus] | several | - | EPHX1 | -
HMR_1021No2: (No2) | 0.00020745 prot_P07099 [extracellular] + pmet_HMR_1021 [nucleus] => lipoxin B4 [nucleus] | several | - | EPHX1 | -
HMR_1011_REVNo1: (reversible) (No1) | 15(S)-HPETE [nucleus] + 6.0386e-06 prot_P18054 [extracellular] => 14,15-DiHETE [nucleus] | several | - | ALOX12 | -
HMR_1011No1: (No1) | 14,15-DiHETE [nucleus] + 6.0386e-06 prot_P18054 [extracellular] => 15(S)-HPETE [nucleus] | several | - | ALOX12 | -
HMR_1014No1: (No1) | 14,15-DiHETE [nucleus] + 2 H+ [nucleus] + O2 [nucleus] + 0.034722 prot_P09917 [extracellular] => H2O [nucleus] + lipoxin B4 [nucleus] | several | - | ALOX5 | -
HMR_0985No2: (No2) | 6.0386e-06 prot_O15296 [extracellular] + pmet_HMR_0985 [nucleus] => 15(S)-HPETE [nucleus] | several | - | ALOX15B | -
arm_HMR_0986: (arm) | arachidonate + O2 => pmet_HMR_0986 | endoplasmic reticulum | - | ALOX15 or ALOX15B | -
HMR_0986No1: (No1) | 6.0386e-06 prot_P16050 [extracellular] + pmet_HMR_0986 [endoplasmic reticulum] => 15(S)-HPETE [endoplasmic reticulum] | several | - | ALOX15 | -
HMR_1017No1: (No1) | 15(S)-HPETE [endoplasmic reticulum] + O2 [endoplasmic reticulum] + 0.034722 prot_P09917 [extracellular] => 5,6-epoxytetraene [endoplasmic reticulum] + H2O2 [endoplasmic reticulum] | several | - | ALOX5 | -
arm_HMR_1022: (arm) | 5,6-epoxytetraene + H2O => pmet_HMR_1022 | endoplasmic reticulum | - | EPHX2 or EPHX1 | -
HMR_1022No1: (No1) | 5.5556e-05 prot_P34913 [extracellular] + pmet_HMR_1022 [endoplasmic reticulum] => lipoxin B4 [endoplasmic reticulum] | several | - | EPHX2 | -
arm_HMR_1022_REV: (reversible) (arm) | lipoxin B4 => pmet_HMR_1022_REV | endoplasmic reticulum | - | EPHX2 or EPHX1 | -
HMR_1022_REVNo1: (reversible) (No1) | 5.5556e-05 prot_P34913 [extracellular] + pmet_HMR_1022_REV [endoplasmic reticulum] => 5,6-epoxytetraene [endoplasmic reticulum] + H2O [endoplasmic reticulum] | several | - | EPHX2 | -
arm_HMR_1027: (arm) | 5,6-epoxytetraene + H2O => pmet_HMR_1027 | endoplasmic reticulum | - | EPHX2 or EPHX1 | -
HMR_1027No1: (No1) | 5.5556e-05 prot_P34913 [extracellular] + pmet_HMR_1027 [endoplasmic reticulum] => lipoxin A4 [endoplasmic reticulum] | several | - | EPHX2 | -
arm_HMR_1027_REV: (reversible) (arm) | lipoxin A4 => pmet_HMR_1027_REV | endoplasmic reticulum | - | EPHX2 or EPHX1 | -
HMR_1027_REVNo1: (reversible) (No1) | 5.5556e-05 prot_P34913 [extracellular] + pmet_HMR_1027_REV [endoplasmic reticulum] => 5,6-epoxytetraene [endoplasmic reticulum] + H2O [endoplasmic reticulum] | several | - | EPHX2 | -
HMR_1027_REVNo2: (reversible) (No2) | 0.00020745 prot_P07099 [extracellular] + pmet_HMR_1027_REV [endoplasmic reticulum] => 5,6-epoxytetraene [endoplasmic reticulum] + H2O [endoplasmic reticulum] | several | - | EPHX1 | -
HMR_1027No2: (No2) | 0.00020745 prot_P07099 [extracellular] + pmet_HMR_1027 [endoplasmic reticulum] => lipoxin A4 [endoplasmic reticulum] | several | - | EPHX1 | -
HMR_1022_REVNo2: (reversible) (No2) | 0.00020745 prot_P07099 [extracellular] + pmet_HMR_1022_REV [endoplasmic reticulum] => 5,6-epoxytetraene [endoplasmic reticulum] + H2O [endoplasmic reticulum] | several | - | EPHX1 | -
HMR_1022No2: (No2) | 0.00020745 prot_P07099 [extracellular] + pmet_HMR_1022 [endoplasmic reticulum] => lipoxin B4 [endoplasmic reticulum] | several | - | EPHX1 | -
HMR_0986No2: (No2) | 6.0386e-06 prot_O15296 [extracellular] + pmet_HMR_0986 [endoplasmic reticulum] => 15(S)-HPETE [endoplasmic reticulum] | several | - | ALOX15B | -
arm_HMR_0995: (arm) | arachidonate + H+ + NADPH + O2 => pmet_HMR_0995 | cytosol | - | PTGS2 or PTGS1 | -
HMR_0995No1: (No1) | 5.2659e-08 prot_P35354 [extracellular] + pmet_HMR_0995 [cytosol] => 15(R)-HETE [cytosol] + H2O [cytosol] + NADP+ [cytosol] | several | - | PTGS2 | -
HMR_0998No1: (No1) | 15(R)-HETE [cytosol] + O2 [cytosol] + 0.034722 prot_P09917 [extracellular] => (5S,6S)-epoxy-(15R)-hydroxy-ETE [cytosol] + H2O [cytosol] | several | - | ALOX5 | -
arm_HMR_1002: (arm) | (5S,6S)-epoxy-(15R)-hydroxy-ETE + H2O => pmet_HMR_1002 | cytosol | - | EPHX2 or EPHX1 | -
HMR_1002No1: (No1) | 5.5556e-05 prot_P34913 [extracellular] + pmet_HMR_1002 [cytosol] => 15-epi-lipoxin A4 [cytosol] | several | - | EPHX2 | -
arm_HMR_1002_REV: (reversible) (arm) | 15-epi-lipoxin A4 => pmet_HMR_1002_REV | cytosol | - | EPHX2 or EPHX1 | -
HMR_1002_REVNo1: (reversible) (No1) | 5.5556e-05 prot_P34913 [extracellular] + pmet_HMR_1002_REV [cytosol] => (5S,6S)-epoxy-(15R)-hydroxy-ETE [cytosol] + H2O [cytosol] | several | - | EPHX2 | -
arm_HMR_1006: (arm) | (5S,6S)-epoxy-(15R)-hydroxy-ETE + H2O => pmet_HMR_1006 | cytosol | - | EPHX2 or EPHX1 | -
HMR_1006No1: (No1) | 5.5556e-05 prot_P34913 [extracellular] + pmet_HMR_1006 [cytosol] => 15-epi-lipoxin B4 [cytosol] | several | - | EPHX2 | -
arm_HMR_1006_REV: (reversible) (arm) | 15-epi-lipoxin B4 => pmet_HMR_1006_REV | cytosol | - | EPHX2 or EPHX1 | -
HMR_1006_REVNo1: (reversible) (No1) | 5.5556e-05 prot_P34913 [extracellular] + pmet_HMR_1006_REV [cytosol] => (5S,6S)-epoxy-(15R)-hydroxy-ETE [cytosol] + H2O [cytosol] | several | - | EPHX2 | -
HMR_1006_REVNo2: (reversible) (No2) | 0.00020745 prot_P07099 [extracellular] + pmet_HMR_1006_REV [cytosol] => (5S,6S)-epoxy-(15R)-hydroxy-ETE [cytosol] + H2O [cytosol] | several | - | EPHX1 | -
HMR_1006No2: (No2) | 0.00020745 prot_P07099 [extracellular] + pmet_HMR_1006 [cytosol] => 15-epi-lipoxin B4 [cytosol] | several | - | EPHX1 | -
HMR_1002_REVNo2: (reversible) (No2) | 0.00020745 prot_P07099 [extracellular] + pmet_HMR_1002_REV [cytosol] => (5S,6S)-epoxy-(15R)-hydroxy-ETE [cytosol] + H2O [cytosol] | several | - | EPHX1 | -
HMR_1002No2: (No2) | 0.00020745 prot_P07099 [extracellular] + pmet_HMR_1002 [cytosol] => 15-epi-lipoxin A4 [cytosol] | several | - | EPHX1 | -
HMR_0995No2: (No2) | 5.2659e-08 prot_P23219 [extracellular] + pmet_HMR_0995 [cytosol] => 15(R)-HETE [cytosol] + H2O [cytosol] + NADP+ [cytosol] | several | - | PTGS1 | -
arm_HMR_0997: (arm) | arachidonate + H+ + NADPH + O2 => pmet_HMR_0997 | endoplasmic reticulum | - | PTGS2 or PTGS1 | -
HMR_0997No1: (No1) | 5.2659e-08 prot_P35354 [extracellular] + pmet_HMR_0997 [endoplasmic reticulum] => 15(R)-HETE [endoplasmic reticulum] + H2O [endoplasmic reticulum] + NADP+ [endoplasmic reticulum] | several | - | PTGS2 | -
HMR_1000No1: (No1) | 15(R)-HETE [endoplasmic reticulum] + O2 [endoplasmic reticulum] + 0.034722 prot_P09917 [extracellular] => (5S,6S)-epoxy-(15R)-hydroxy-ETE [endoplasmic reticulum] + H2O [endoplasmic reticulum] | several | - | ALOX5 | -
arm_HMR_1004: (arm) | (5S,6S)-epoxy-(15R)-hydroxy-ETE + H2O => pmet_HMR_1004 | endoplasmic reticulum | - | EPHX2 or EPHX1 | -
HMR_1004No1: (No1) | 5.5556e-05 prot_P34913 [extracellular] + pmet_HMR_1004 [endoplasmic reticulum] => 15-epi-lipoxin A4 [endoplasmic reticulum] | several | - | EPHX2 | -
arm_HMR_1004_REV: (reversible) (arm) | 15-epi-lipoxin A4 => pmet_HMR_1004_REV | endoplasmic reticulum | - | EPHX2 or EPHX1 | -
HMR_1004_REVNo1: (reversible) (No1) | 5.5556e-05 prot_P34913 [extracellular] + pmet_HMR_1004_REV [endoplasmic reticulum] => (5S,6S)-epoxy-(15R)-hydroxy-ETE [endoplasmic reticulum] + H2O [endoplasmic reticulum] | several | - | EPHX2 | -
arm_HMR_1008: (arm) | (5S,6S)-epoxy-(15R)-hydroxy-ETE + H2O => pmet_HMR_1008 | endoplasmic reticulum | - | EPHX2 or EPHX1 | -
HMR_1008No1: (No1) | 5.5556e-05 prot_P34913 [extracellular] + pmet_HMR_1008 [endoplasmic reticulum] => 15-epi-lipoxin B4 [endoplasmic reticulum] | several | - | EPHX2 | -
arm_HMR_1008_REV: (reversible) (arm) | 15-epi-lipoxin B4 => pmet_HMR_1008_REV | endoplasmic reticulum | - | EPHX2 or EPHX1 | -
HMR_1008_REVNo1: (reversible) (No1) | 5.5556e-05 prot_P34913 [extracellular] + pmet_HMR_1008_REV [endoplasmic reticulum] => (5S,6S)-epoxy-(15R)-hydroxy-ETE [endoplasmic reticulum] + H2O [endoplasmic reticulum] | several | - | EPHX2 | -
HMR_1008_REVNo2: (reversible) (No2) | 0.00020745 prot_P07099 [extracellular] + pmet_HMR_1008_REV [endoplasmic reticulum] => (5S,6S)-epoxy-(15R)-hydroxy-ETE [endoplasmic reticulum] + H2O [endoplasmic reticulum] | several | - | EPHX1 | -
HMR_1008No2: (No2) | 0.00020745 prot_P07099 [extracellular] + pmet_HMR_1008 [endoplasmic reticulum] => 15-epi-lipoxin B4 [endoplasmic reticulum] | several | - | EPHX1 | -
HMR_1004_REVNo2: (reversible) (No2) | 0.00020745 prot_P07099 [extracellular] + pmet_HMR_1004_REV [endoplasmic reticulum] => (5S,6S)-epoxy-(15R)-hydroxy-ETE [endoplasmic reticulum] + H2O [endoplasmic reticulum] | several | - | EPHX1 | -
HMR_1004No2: (No2) | 0.00020745 prot_P07099 [extracellular] + pmet_HMR_1004 [endoplasmic reticulum] => 15-epi-lipoxin A4 [endoplasmic reticulum] | several | - | EPHX1 | -
HMR_0997No2: (No2) | 5.2659e-08 prot_P23219 [extracellular] + pmet_HMR_0997 [endoplasmic reticulum] => 15(R)-HETE [endoplasmic reticulum] + H2O [endoplasmic reticulum] + NADP+ [endoplasmic reticulum] | several | - | PTGS1 | -
HMR_1029No1: (No1) | arachidonate [cytosol] + O2 [cytosol] + 6.0386e-06 prot_P18054 [extracellular] => 12(S)-HPETE [cytosol] | several | - | ALOX12 | -
HMR_1030No1: (No1) | arachidonate + O2 + 6.0386e-06 prot_P18054 => 12(S)-HPETE | extracellular | - | ALOX12 | -
arm_HMR_1045: (arm) | 12(S)-HPETE => pmet_HMR_1045 | extracellular | - | GPX7 or PRDX6 or GPX8 or GPX4 or GPX2 or GPX6 or GPX3 or GPX5 or GPX1 | -
HMR_1045No1: (No1) | 4.1459e-07 prot_Q96SL4 + pmet_HMR_1045 => hepoxilin A3 | extracellular | - | GPX7 | -
arm_HMR_1045_REV: (reversible) (arm) | hepoxilin A3 => pmet_HMR_1045_REV | extracellular | - | GPX7 or PRDX6 or GPX8 or GPX4 or GPX2 or GPX6 or GPX3 or GPX5 or GPX1 | -
HMR_1045_REVNo1: (reversible) (No1) | 4.1459e-07 prot_Q96SL4 + pmet_HMR_1045_REV => 12(S)-HPETE | extracellular | - | GPX7 | -
HMR_1045_REVNo2: (reversible) (No2) | 1.3275e-08 prot_P30041 + pmet_HMR_1045_REV => 12(S)-HPETE | extracellular | - | PRDX6 | -
HMR_1045_REVNo3: (reversible) (No3) | 4.1459e-07 prot_Q8TED1 + pmet_HMR_1045_REV => 12(S)-HPETE | extracellular | - | GPX8 | -
HMR_1045_REVNo4: (reversible) (No4) | 3.0525e-06 prot_P36969 + pmet_HMR_1045_REV => 12(S)-HPETE | extracellular | - | GPX4 | -
HMR_1045_REVNo5: (reversible) (No5) | 4.1459e-07 prot_P18283 + pmet_HMR_1045_REV => 12(S)-HPETE | extracellular | - | GPX2 | -
HMR_1045_REVNo6: (reversible) (No6) | 4.1459e-07 prot_P59796 + pmet_HMR_1045_REV => 12(S)-HPETE | extracellular | - | GPX6 | -
HMR_1045_REVNo7: (reversible) (No7) | 4.1459e-07 prot_P22352 + pmet_HMR_1045_REV => 12(S)-HPETE | extracellular | - | GPX3 | -
HMR_1045_REVNo8: (reversible) (No8) | 4.1459e-07 prot_O75715 + pmet_HMR_1045_REV => 12(S)-HPETE | extracellular | - | GPX5 | -
HMR_1045_REVNo9: (reversible) (No9) | 4.1459e-07 prot_P07203 + pmet_HMR_1045_REV => 12(S)-HPETE | extracellular | - | GPX1 | -
HMR_1045No2: (No2) | 1.3275e-08 prot_P30041 + pmet_HMR_1045 => hepoxilin A3 | extracellular | - | PRDX6 | -
HMR_1045No3: (No3) | 4.1459e-07 prot_Q8TED1 + pmet_HMR_1045 => hepoxilin A3 | extracellular | - | GPX8 | -
HMR_1045No4: (No4) | 3.0525e-06 prot_P36969 + pmet_HMR_1045 => hepoxilin A3 | extracellular | - | GPX4 | -
HMR_1045No5: (No5) | 4.1459e-07 prot_P18283 + pmet_HMR_1045 => hepoxilin A3 | extracellular | - | GPX2 | -
HMR_1045No6: (No6) | 4.1459e-07 prot_P59796 + pmet_HMR_1045 => hepoxilin A3 | extracellular | - | GPX6 | -
HMR_1045No7: (No7) | 4.1459e-07 prot_P22352 + pmet_HMR_1045 => hepoxilin A3 | extracellular | - | GPX3 | -
HMR_1045No8: (No8) | 4.1459e-07 prot_O75715 + pmet_HMR_1045 => hepoxilin A3 | extracellular | - | GPX5 | -
HMR_1045No9: (No9) | 4.1459e-07 prot_P07203 + pmet_HMR_1045 => hepoxilin A3 | extracellular | - | GPX1 | -
HMR_1033No1: (No1) | arachidonate [endoplasmic reticulum] + O2 [endoplasmic reticulum] + 6.0386e-06 prot_P18054 [extracellular] => 12(S)-HPETE [endoplasmic reticulum] | several | - | ALOX12 | -
HMR_1039No1: (No1) | 12(S)-HPETE [endoplasmic reticulum] + 2 GSH [endoplasmic reticulum] + 6.0386e-06 prot_P18054 [extracellular] => 12(S)-HETE [endoplasmic reticulum] + GSSG [endoplasmic reticulum] + H2O [endoplasmic reticulum] | several | - | ALOX12 | -
arm_HMR_1072: (arm) | 12(S)-HETE + H+ + NADPH + O2 => pmet_HMR_1072 | endoplasmic reticulum | - | CYP4F11 or CYP4F22 or CYP4F2 or CYP4F8 or CYP4F3 | -
HMR_1072No1: (No1) | 0.0006065 prot_Q9HBI6 [extracellular] + pmet_HMR_1072 [endoplasmic reticulum] => 12,20-diHETE [endoplasmic reticulum] + H2O [endoplasmic reticulum] + NADP+ [endoplasmic reticulum] | several | - | CYP4F11 | -
HMR_1072No2: (No2) | 0.00010808 prot_Q6NT55 [extracellular] + pmet_HMR_1072 [endoplasmic reticulum] => 12,20-diHETE [endoplasmic reticulum] + H2O [endoplasmic reticulum] + NADP+ [endoplasmic reticulum] | several | - | CYP4F22 | -
HMR_1072No3: (No3) | 0.0006065 prot_P78329 [extracellular] + pmet_HMR_1072 [endoplasmic reticulum] => 12,20-diHETE [endoplasmic reticulum] + H2O [endoplasmic reticulum] + NADP+ [endoplasmic reticulum] | several | - | CYP4F2 | -
HMR_1072No4: (No4) | 2.1786e-05 prot_P98187 [extracellular] + pmet_HMR_1072 [endoplasmic reticulum] => 12,20-diHETE [endoplasmic reticulum] + H2O [endoplasmic reticulum] + NADP+ [endoplasmic reticulum] | several | - | CYP4F8 | -
HMR_1072No5: (No5) | 9.1075e-06 prot_Q08477 [extracellular] + pmet_HMR_1072 [endoplasmic reticulum] => 12,20-diHETE [endoplasmic reticulum] + H2O [endoplasmic reticulum] + NADP+ [endoplasmic reticulum] | several | - | CYP4F3 | -
HMR_1077No1: (No1) | 12(S)-HETE [endoplasmic reticulum] + 2 H+ [endoplasmic reticulum] + O2 [endoplasmic reticulum] + 0.034722 prot_P09917 [extracellular] => H2O [endoplasmic reticulum] + leukotriene B4 [endoplasmic reticulum] | several | - | ALOX5 | -
arm_HMR_1049: (arm) | 12(S)-HPETE => pmet_HMR_1049 | endoplasmic reticulum | - | GPX7 or PRDX6 or GPX8 or GPX4 or GPX2 or GPX6 or GPX3 or GPX5 or GPX1 | -
HMR_1049No1: (No1) | 4.1459e-07 prot_Q96SL4 [extracellular] + pmet_HMR_1049 [endoplasmic reticulum] => hepoxilin A3 [endoplasmic reticulum] | several | - | GPX7 | -
arm_HMR_1053: (arm) | GSH + hepoxilin A3 => pmet_HMR_1053 | endoplasmic reticulum | - | MGST1 or GSTO2 or GSTP1 or MGST2 or GSTT2 or GSTZ1 or GSTT2B or GSTM1 or GSTM5 or GSTM3 or MGST3 or PTGES or GSTO1 or HPGDS or GSTM4 or GSTA4 or GSTA3 or GSTA5 or GSTK1 or GSTM2 or GSTA1 or GSTA2 | -
HMR_1053No1: (No1) | 2.0276e-07 prot_P10620 [extracellular] + pmet_HMR_1053 [endoplasmic reticulum] => hepoxilin A3-c [endoplasmic reticulum] | several | - | MGST1 | -
arm_HMR_1053_REV: (reversible) (arm) | hepoxilin A3-c => pmet_HMR_1053_REV | endoplasmic reticulum | - | MGST1 or GSTO2 or GSTP1 or MGST2 or GSTT2 or GSTZ1 or GSTT2B or GSTM1 or GSTM5 or GSTM3 or MGST3 or PTGES or GSTO1 or HPGDS or GSTM4 or GSTA4 or GSTA3 or GSTA5 or GSTK1 or GSTM2 or GSTA1 or GSTA2 | -
HMR_1053_REVNo1: (reversible) (No1) | 2.8935e-08 prot_P10620 [extracellular] + pmet_HMR_1053_REV [endoplasmic reticulum] => GSH [endoplasmic reticulum] + hepoxilin A3 [endoplasmic reticulum] | several | - | MGST1 | -
arm_HMR_1057: (arm) | H2O + hepoxilin A3 => pmet_HMR_1057 | endoplasmic reticulum | - | EPHX2 or EPHX1 | -
HMR_1057No1: (No1) | 5.5556e-05 prot_P34913 [extracellular] + pmet_HMR_1057 [endoplasmic reticulum] => trioxilin A3 [endoplasmic reticulum] | several | - | EPHX2 | -
arm_HMR_1057_REV: (reversible) (arm) | trioxilin A3 => pmet_HMR_1057_REV | endoplasmic reticulum | - | EPHX2 or EPHX1 | -
HMR_1057_REVNo1: (reversible) (No1) | 5.5556e-05 prot_P34913 [extracellular] + pmet_HMR_1057_REV [endoplasmic reticulum] => H2O [endoplasmic reticulum] + hepoxilin A3 [endoplasmic reticulum] | several | - | EPHX2 | -
arm_HMR_1061: (arm) | H+ + hepoxilin A3 + NADPH + O2 => pmet_HMR_1061 | endoplasmic reticulum | - | CYP4F11 or CYP4F22 or CYP4F2 or CYP4F8 or CYP4F3 | -
HMR_1061No1: (No1) | 0.0006065 prot_Q9HBI6 [extracellular] + pmet_HMR_1061 [endoplasmic reticulum] => 20-OH-hepoxilin A3 [endoplasmic reticulum] + H2O [endoplasmic reticulum] + NADP+ [endoplasmic reticulum] | several | - | CYP4F11 | -
HMR_1061No2: (No2) | 0.00010808 prot_Q6NT55 [extracellular] + pmet_HMR_1061 [endoplasmic reticulum] => 20-OH-hepoxilin A3 [endoplasmic reticulum] + H2O [endoplasmic reticulum] + NADP+ [endoplasmic reticulum] | several | - | CYP4F22 | -
HMR_1061No3: (No3) | 0.0006065 prot_P78329 [extracellular] + pmet_HMR_1061 [endoplasmic reticulum] => 20-OH-hepoxilin A3 [endoplasmic reticulum] + H2O [endoplasmic reticulum] + NADP+ [endoplasmic reticulum] | several | - | CYP4F2 | -
HMR_1061No4: (No4) | 2.1786e-05 prot_P98187 [extracellular] + pmet_HMR_1061 [endoplasmic reticulum] => 20-OH-hepoxilin A3 [endoplasmic reticulum] + H2O [endoplasmic reticulum] + NADP+ [endoplasmic reticulum] | several | - | CYP4F8 | -
HMR_1061No5: (No5) | 9.1075e-06 prot_Q08477 [extracellular] + pmet_HMR_1061 [endoplasmic reticulum] => 20-OH-hepoxilin A3 [endoplasmic reticulum] + H2O [endoplasmic reticulum] + NADP+ [endoplasmic reticulum] | several | - | CYP4F3 | -
arm_HMR_1049_REV: (reversible) (arm) | hepoxilin A3 => pmet_HMR_1049_REV | endoplasmic reticulum | - | GPX7 or PRDX6 or GPX8 or GPX4 or GPX2 or GPX6 or GPX3 or GPX5 or GPX1 | -
HMR_1049_REVNo1: (reversible) (No1) | 4.1459e-07 prot_Q96SL4 [extracellular] + pmet_HMR_1049_REV [endoplasmic reticulum] => 12(S)-HPETE [endoplasmic reticulum] | several | - | GPX7 | -
HMR_1049_REVNo2: (reversible) (No2) | 1.3275e-08 prot_P30041 [extracellular] + pmet_HMR_1049_REV [endoplasmic reticulum] => 12(S)-HPETE [endoplasmic reticulum] | several | - | PRDX6 | -
HMR_1049_REVNo3: (reversible) (No3) | 4.1459e-07 prot_Q8TED1 [extracellular] + pmet_HMR_1049_REV [endoplasmic reticulum] => 12(S)-HPETE [endoplasmic reticulum] | several | - | GPX8 | -
HMR_1049_REVNo4: (reversible) (No4) | 3.0525e-06 prot_P36969 [extracellular] + pmet_HMR_1049_REV [endoplasmic reticulum] => 12(S)-HPETE [endoplasmic reticulum] | several | - | GPX4 | -
HMR_1049_REVNo5: (reversible) (No5) | 4.1459e-07 prot_P18283 [extracellular] + pmet_HMR_1049_REV [endoplasmic reticulum] => 12(S)-HPETE [endoplasmic reticulum] | several | - | GPX2 | -
HMR_1049_REVNo6: (reversible) (No6) | 4.1459e-07 prot_P59796 [extracellular] + pmet_HMR_1049_REV [endoplasmic reticulum] => 12(S)-HPETE [endoplasmic reticulum] | several | - | GPX6 | -
HMR_1049_REVNo7: (reversible) (No7) | 4.1459e-07 prot_P22352 [extracellular] + pmet_HMR_1049_REV [endoplasmic reticulum] => 12(S)-HPETE [endoplasmic reticulum] | several | - | GPX3 | -
HMR_1049_REVNo8: (reversible) (No8) | 4.1459e-07 prot_O75715 [extracellular] + pmet_HMR_1049_REV [endoplasmic reticulum] => 12(S)-HPETE [endoplasmic reticulum] | several | - | GPX5 | -
HMR_1049_REVNo9: (reversible) (No9) | 4.1459e-07 prot_P07203 [extracellular] + pmet_HMR_1049_REV [endoplasmic reticulum] => 12(S)-HPETE [endoplasmic reticulum] | several | - | GPX1 | -
HMR_1057_REVNo2: (reversible) (No2) | 0.00020745 prot_P07099 [extracellular] + pmet_HMR_1057_REV [endoplasmic reticulum] => H2O [endoplasmic reticulum] + hepoxilin A3 [endoplasmic reticulum] | several | - | EPHX1 | -
HMR_1057No2: (No2) | 0.00020745 prot_P07099 [extracellular] + pmet_HMR_1057 [endoplasmic reticulum] => trioxilin A3 [endoplasmic reticulum] | several | - | EPHX1 | -
HMR_1053_REVNo2: (reversible) (No2) | 2.8935e-08 prot_Q9H4Y5 [extracellular] + pmet_HMR_1053_REV [endoplasmic reticulum] => GSH [endoplasmic reticulum] + hepoxilin A3 [endoplasmic reticulum] | several | - | GSTO2 | -
HMR_1053_REVNo3: (reversible) (No3) | 2.8935e-08 prot_P09211 [extracellular] + pmet_HMR_1053_REV [endoplasmic reticulum] => GSH [endoplasmic reticulum] + hepoxilin A3 [endoplasmic reticulum] | several | - | GSTP1 | -
HMR_1053_REVNo4: (reversible) (No4) | 2.8935e-08 prot_Q99735 [extracellular] + pmet_HMR_1053_REV [endoplasmic reticulum] => GSH [endoplasmic reticulum] + hepoxilin A3 [endoplasmic reticulum] | several | - | MGST2 | -
HMR_1053_REVNo5: (reversible) (No5) | 2.8935e-08 prot_O43708 [extracellular] + pmet_HMR_1053_REV [endoplasmic reticulum] => GSH [endoplasmic reticulum] + hepoxilin A3 [endoplasmic reticulum] | several | - | GSTZ1 | -
HMR_1053_REVNo6: (reversible) (No6) | 2.8935e-08 prot_P0CG30 [extracellular] + pmet_HMR_1053_REV [endoplasmic reticulum] => GSH [endoplasmic reticulum] + hepoxilin A3 [endoplasmic reticulum] | several | - | GSTT2B | -
HMR_1053_REVNo7: (reversible) (No7) | 2.8935e-08 prot_P09488 [extracellular] + pmet_HMR_1053_REV [endoplasmic reticulum] => GSH [endoplasmic reticulum] + hepoxilin A3 [endoplasmic reticulum] | several | - | GSTM1 | -
HMR_1053_REVNo8: (reversible) (No8) | 2.8935e-08 prot_P46439 [extracellular] + pmet_HMR_1053_REV [endoplasmic reticulum] => GSH [endoplasmic reticulum] + hepoxilin A3 [endoplasmic reticulum] | several | - | GSTM5 | -
HMR_1053_REVNo9: (reversible) (No9) | 2.8935e-08 prot_P21266 [extracellular] + pmet_HMR_1053_REV [endoplasmic reticulum] => GSH [endoplasmic reticulum] + hepoxilin A3 [endoplasmic reticulum] | several | - | GSTM3 | -
HMR_1053_REVNo10: (reversible) (No10) | 2.8935e-08 prot_O14880 [extracellular] + pmet_HMR_1053_REV [endoplasmic reticulum] => GSH [endoplasmic reticulum] + hepoxilin A3 [endoplasmic reticulum] | several | - | MGST3 | -
HMR_1053_REVNo11: (reversible) (No11) | 3.7037e-06 prot_O14684 [extracellular] + pmet_HMR_1053_REV [endoplasmic reticulum] => GSH [endoplasmic reticulum] + hepoxilin A3 [endoplasmic reticulum] | several | - | PTGES | -
HMR_1053_REVNo12: (reversible) (No12) | 2.8935e-08 prot_P78417 [extracellular] + pmet_HMR_1053_REV [endoplasmic reticulum] => GSH [endoplasmic reticulum] + hepoxilin A3 [endoplasmic reticulum] | several | - | GSTO1 | -
HMR_1053_REVNo13: (reversible) (No13) | 2.8935e-08 prot_O60760 [extracellular] + pmet_HMR_1053_REV [endoplasmic reticulum] => GSH [endoplasmic reticulum] + hepoxilin A3 [endoplasmic reticulum] | several | - | HPGDS | -
HMR_1053_REVNo14: (reversible) (No14) | 2.8935e-08 prot_Q03013 [extracellular] + pmet_HMR_1053_REV [endoplasmic reticulum] => GSH [endoplasmic reticulum] + hepoxilin A3 [endoplasmic reticulum] | several | - | GSTM4 | -
HMR_1053_REVNo15: (reversible) (No15) | 2.8935e-08 prot_O15217 [extracellular] + pmet_HMR_1053_REV [endoplasmic reticulum] => GSH [endoplasmic reticulum] + hepoxilin A3 [endoplasmic reticulum] | several | - | GSTA4 | -
HMR_1053_REVNo16: (reversible) (No16) | 2.8935e-08 prot_Q16772 [extracellular] + pmet_HMR_1053_REV [endoplasmic reticulum] => GSH [endoplasmic reticulum] + hepoxilin A3 [endoplasmic reticulum] | several | - | GSTA3 | -
HMR_1053_REVNo17: (reversible) (No17) | 2.8935e-08 prot_Q7RTV2 [extracellular] + pmet_HMR_1053_REV [endoplasmic reticulum] => GSH [endoplasmic reticulum] + hepoxilin A3 [endoplasmic reticulum] | several | - | GSTA5 | -
HMR_1053_REVNo18: (reversible) (No18) | 2.8935e-08 prot_Q9Y2Q3 [extracellular] + pmet_HMR_1053_REV [endoplasmic reticulum] => GSH [endoplasmic reticulum] + hepoxilin A3 [endoplasmic reticulum] | several | - | GSTK1 | -
HMR_1053_REVNo19: (reversible) (No19) | 2.8935e-08 prot_P28161 [extracellular] + pmet_HMR_1053_REV [endoplasmic reticulum] => GSH [endoplasmic reticulum] + hepoxilin A3 [endoplasmic reticulum] | several | - | GSTM2 | -
HMR_1053_REVNo20: (reversible) (No20) | 2.8935e-08 prot_P08263 [extracellular] + pmet_HMR_1053_REV [endoplasmic reticulum] => GSH [endoplasmic reticulum] + hepoxilin A3 [endoplasmic reticulum] | several | - | GSTA1 | -
HMR_1053_REVNo21: (reversible) (No21) | 2.8935e-08 prot_P09210 [extracellular] + pmet_HMR_1053_REV [endoplasmic reticulum] => GSH [endoplasmic reticulum] + hepoxilin A3 [endoplasmic reticulum] | several | - | GSTA2 | -
HMR_1053No2: (No2) | 2.0276e-07 prot_Q9H4Y5 [extracellular] + pmet_HMR_1053 [endoplasmic reticulum] => hepoxilin A3-c [endoplasmic reticulum] | several | - | GSTO2 | -
HMR_1053No3: (No3) | 2.0276e-07 prot_P09211 [extracellular] + pmet_HMR_1053 [endoplasmic reticulum] => hepoxilin A3-c [endoplasmic reticulum] | several | - | GSTP1 | -
HMR_1053No4: (No4) | 2.0276e-07 prot_Q99735 [extracellular] + pmet_HMR_1053 [endoplasmic reticulum] => hepoxilin A3-c [endoplasmic reticulum] | several | - | MGST2 | -
HMR_1053No5: (No5) | 2.0276e-07 prot_O43708 [extracellular] + pmet_HMR_1053 [endoplasmic reticulum] => hepoxilin A3-c [endoplasmic reticulum] | several | - | GSTZ1 | -
HMR_1053No6: (No6) | 2.0276e-07 prot_P0CG30 [extracellular] + pmet_HMR_1053 [endoplasmic reticulum] => hepoxilin A3-c [endoplasmic reticulum] | several | - | GSTT2B | -
HMR_1053No7: (No7) | 2.0276e-07 prot_P09488 [extracellular] + pmet_HMR_1053 [endoplasmic reticulum] => hepoxilin A3-c [endoplasmic reticulum] | several | - | GSTM1 | -
HMR_1053No8: (No8) | 2.0276e-07 prot_P46439 [extracellular] + pmet_HMR_1053 [endoplasmic reticulum] => hepoxilin A3-c [endoplasmic reticulum] | several | - | GSTM5 | -
HMR_1053No9: (No9) | 2.0276e-07 prot_P21266 [extracellular] + pmet_HMR_1053 [endoplasmic reticulum] => hepoxilin A3-c [endoplasmic reticulum] | several | - | GSTM3 | -
HMR_1053No10: (No10) | 2.0276e-07 prot_O14880 [extracellular] + pmet_HMR_1053 [endoplasmic reticulum] => hepoxilin A3-c [endoplasmic reticulum] | several | - | MGST3 | -
HMR_1053No11: (No11) | 3.7037e-06 prot_O14684 [extracellular] + pmet_HMR_1053 [endoplasmic reticulum] => hepoxilin A3-c [endoplasmic reticulum] | several | - | PTGES | -
HMR_1053No12: (No12) | 2.0276e-07 prot_P78417 [extracellular] + pmet_HMR_1053 [endoplasmic reticulum] => hepoxilin A3-c [endoplasmic reticulum] | several | - | GSTO1 | -
HMR_1053No13: (No13) | 2.0276e-07 prot_O60760 [extracellular] + pmet_HMR_1053 [endoplasmic reticulum] => hepoxilin A3-c [endoplasmic reticulum] | several | - | HPGDS | -
HMR_1053No14: (No14) | 2.0276e-07 prot_Q03013 [extracellular] + pmet_HMR_1053 [endoplasmic reticulum] => hepoxilin A3-c [endoplasmic reticulum] | several | - | GSTM4 | -
HMR_1053No15: (No15) | 2.0276e-07 prot_O15217 [extracellular] + pmet_HMR_1053 [endoplasmic reticulum] => hepoxilin A3-c [endoplasmic reticulum] | several | - | GSTA4 | -
HMR_1053No16: (No16) | 2.0276e-07 prot_Q16772 [extracellular] + pmet_HMR_1053 [endoplasmic reticulum] => hepoxilin A3-c [endoplasmic reticulum] | several | - | GSTA3 | -
HMR_1053No17: (No17) | 2.0276e-07 prot_Q7RTV2 [extracellular] + pmet_HMR_1053 [endoplasmic reticulum] => hepoxilin A3-c [endoplasmic reticulum] | several | - | GSTA5 | -
HMR_1053No18: (No18) | 2.0276e-07 prot_Q9Y2Q3 [extracellular] + pmet_HMR_1053 [endoplasmic reticulum] => hepoxilin A3-c [endoplasmic reticulum] | several | - | GSTK1 | -
HMR_1053No19: (No19) | 2.0276e-07 prot_P28161 [extracellular] + pmet_HMR_1053 [endoplasmic reticulum] => hepoxilin A3-c [endoplasmic reticulum] | several | - | GSTM2 | -
HMR_1053No20: (No20) | 2.0276e-07 prot_P08263 [extracellular] + pmet_HMR_1053 [endoplasmic reticulum] => hepoxilin A3-c [endoplasmic reticulum] | several | - | GSTA1 | -
HMR_1053No21: (No21) | 2.0276e-07 prot_P09210 [extracellular] + pmet_HMR_1053 [endoplasmic reticulum] => hepoxilin A3-c [endoplasmic reticulum] | several | - | GSTA2 | -